AGORA 1.03 Bacillus infantis NRRL B-14911: Valine, leucine, and isoleucine metabolism
Organism: Bacillus infantis NRRL B-14911
42 reactions and 44 genes.

reaction | equation | compartment | EC | gene rule | PMID
(R)-2,3-Dihydroxy-3-methylpentanoate:NADP+ oxidoreductase | (R)-2,3-Dihydroxy-3-methylpentanoate + NADP+ <-> (R)-3-Hydroxy-3-methyl-2-oxopentanoate + H+ + NADPH | cytosol | - | g.210869.CDS.3035 or g.210869.CDS.3035 | -
(S)-2-Aceto-2-hydroxybutanoate isomerase | (S)-2-Aceto-2-hydroxybutanoate <-> (R)-3-Hydroxy-3-methyl-2-oxopentanoate | cytosol | - | g.210869.CDS.3035 or g.210869.CDS.3035 | -
dihydroxy-acid dehydratase (2,3-dihydroxy-3-methylbutanoate) | (R)-2,3-Dihydroxy-3-methylbutanoate -> 3-methyl-2-oxobutanoate + H2O | cytosol | 4.2.1.9 | g.210869.CDS.3350 | -
Branched-chain alpha-keto acid dehydrogenase, E1 component, beta subunit (EC 1.2.4.4) | 3-methyl-2-oxobutanoate + H+ + Thiamine diphosphate -> 2-Methyl-1-hydroxypropyl-TPP + CO2 | cytosol | - | (g.210869.CDS.2116 or g.210869.CDS.4390 or g.210869.CDS.3010) and (g.210869.CDS.4390 or g.210869.CDS.3107 or g.210869.CDS.2476) | -
LPAMMPT | 2-Methyl-1-hydroxypropyl-TPP + lipoamide <-> S-(2-Methylpropanoyl)-dihydrolipoamide + Thiamine diphosphate | cytosol | - | (g.210869.CDS.4390 or g.210869.CDS.2476 or g.210869.CDS.3107) and (g.210869.CDS.4390 or g.210869.CDS.2116 or g.210869.CDS.3010) | -
2-methylpropanoyl-coa[c]:enzyme N6-(dihydrolipoyl)lysine | dihydrolipoamide + isobutyryl-CoA(4-) <-> S-(2-Methylpropanoyl)-dihydrolipoamide + CoA | cytosol | - | g.210869.CDS.3642 or g.210869.CDS.1941 | -
3 methyl 2 oxopentanoate decarboxylase | 3-methyl-2-oxopentanoate + H+ + Thiamine diphosphate -> 2-Methyl-1-hydroxybutyl-TPP + CO2 | cytosol | - | (g.210869.CDS.4390 or g.210869.CDS.2116 or g.210869.CDS.3010) and (g.210869.CDS.2476 or g.210869.CDS.3107 or g.210869.CDS.4390) | -
LPAMMBT2 | 2-Methyl-1-hydroxybutyl-TPP + lipoamide <-> S-(2-Methylbutanoyl)-dihydrolipoamide + Thiamine diphosphate | cytosol | - | (g.210869.CDS.3010 or g.210869.CDS.2116 or g.210869.CDS.4390) and (g.210869.CDS.3107 or g.210869.CDS.2476 or g.210869.CDS.4390) | -
(S)-2-methylbutanoyl-CoA:enzyme N6-(dihydrolipoyl)lysine S-(2-methylbutanoyl)transferase | 2-methylbutanoyl-CoA(4-) + dihydrolipoamide <-> S-(2-Methylbutanoyl)-dihydrolipoamide + CoA | cytosol | - | g.210869.CDS.1941 or g.210869.CDS.3642 | -
3-methylbutanoyl-CoA:enzyme N6-(dihydrolipoyl)lysine | dihydrolipoamide + Isovaleryl-CoA <-> S-(2-Methylbutanoyl)-dihydrolipoamide + CoA | cytosol | - | g.210869.CDS.1941 or g.210869.CDS.3642 | -
4-methyl-2-oxopentanoate decarboxylase | 4-methyl-2-oxopentanoate + H+ + Thiamine diphosphate -> 3-Methyl-1-hydroxybutyl-TPP + CO2 | cytosol | - | (g.210869.CDS.4390 or g.210869.CDS.2116 or g.210869.CDS.3010) and (g.210869.CDS.4390 or g.210869.CDS.2476 or g.210869.CDS.3107) | -
LPAMMBT | 3-Methyl-1-hydroxybutyl-TPP + lipoamide <-> S-(3-Methylbutanoyl)-dihydrolipoamide + Thiamine diphosphate | cytosol | - | (g.210869.CDS.4390 or g.210869.CDS.3107 or g.210869.CDS.2476) and (g.210869.CDS.3010 or g.210869.CDS.2116 or g.210869.CDS.4390) | -
(S)-2-Aceto-2-hydroxybutanoate pyruvate-lyase (carboxylating) | 2-Oxobutanoate + Hydroxy ethyl Thiamin diphosphate <-> (S)-2-Aceto-2-hydroxybutanoate + Thiamine diphosphate | cytosol | - | g.210869.CDS.3259 and g.210869.CDS.2937 | -
pyruvatethiamin diphosphate acetaldehydetransferase | H+ + pyruvate + Thiamine diphosphate -> CO2 + Hydroxy ethyl Thiamin diphosphate | cytosol | - | (g.210869.CDS.2937 and g.210869.CDS.3259) or (g.210869.CDS.1491 and g.210869.CDS.1654) | -
2-Acetolactate pyruvate-lyase (carboxylating) | (S)-2-Acetolactate + Thiamine diphosphate <-> Hydroxy ethyl Thiamin diphosphate + pyruvate | cytosol | 2.2.1.6 | g.210869.CDS.3259 and g.210869.CDS.2937 | -
Lipoamide synthase | S-Acetyldihydrolipoamide + Thiamine diphosphate -> Hydroxy ethyl Thiamin diphosphate + lipoamide | cytosol | - | g.210869.CDS.1654 and g.210869.CDS.1491 | -
3-methyl-2-oxobutanoate synthase | 3-Carboxy-3-hydroxy-4-methylpentanoate + CoA + H+ <-> 3-methyl-2-oxobutanoate + Acetyl-CoA + H2O | cytosol | - | g.210869.CDS.3194 | -
Valine dehydrogenase (NAD+) | H2O + NAD+ + L-valine <-> 3-methyl-2-oxobutanoate + H+ + NADH + Ammonium | cytosol | - | g.210869.CDS.3356 | -
2-oxoisovalerate dehydrogenase (acylating; 3-methyl-2-oxobutanoate) | 3-methyl-2-oxobutanoate + CoA + NAD+ -> CO2 + isobutyryl-CoA(4-) + NADH | cytosol | 1.2.1.25 | - | -
acyl-CoA dehydrogenase (Isobutiryl-CoA) | 2 isobutyryl-CoA(4-) + O2 -> 2 2-Methylprop-2-enoyl-CoA + 2 H2O | cytosol | 1.3.99.2 | g.210869.CDS.1903 or g.210869.CDS.4764 or g.210869.CDS.3826 or g.210869.CDS.1681 or g.210869.CDS.3988 or g.210869.CDS.4106 or g.210869.CDS.2159 | -
Valine Transaminase | 2-Oxoglutarate + L-valine <-> 3-methyl-2-oxobutanoate + L-glutamate(1-) | cytosol | 2.6.1.42, 2.6.1.6 | g.210869.CDS.2865 or g.210869.CDS.3371 | -
Isoleucine Transaminase | 2-Oxoglutarate + L-isoleucine <-> 3-methyl-2-oxopentanoate + L-glutamate(1-) | cytosol | 2.6.1.42 | g.210869.CDS.3371 or g.210869.CDS.2865 | -
ile-L[c]:nad[c]+ oxidoreductase(deaminating) | H2O + L-isoleucine + NAD+ <-> 3-methyl-2-oxopentanoate + H+ + NADH + Ammonium | cytosol | - | g.210869.CDS.3356 | -
2-oxoisovalerate dehydrogenase (acylating; 3-methyl-2-oxopentanoate) | 3-methyl-2-oxopentanoate + CoA + NAD+ -> 2-methylbutanoyl-CoA(4-) + CO2 + NADH | cytosol | 1.2.1, 1.2.1.25 | - | -
(S)-2-methylbutanoyl-CoA:oxygen 2,3-oxidoreductase | 2 2-methylbutanoyl-CoA(4-) + O2 -> 2 2-methylcrotonoyl-CoA(4-) + 2 H2O | cytosol | 1.3.99.2 | g.210869.CDS.4106 or g.210869.CDS.3988 or g.210869.CDS.1681 or g.210869.CDS.3826 or g.210869.CDS.4764 or g.210869.CDS.1903 or g.210869.CDS.2159 | -
Leucine Transaminase | 2-Oxoglutarate + L-leucine <-> 4-methyl-2-oxopentanoate + L-glutamate(1-) | cytosol | 2.6.1.42, 2.6.1.6, 2.6.1.67 | g.210869.CDS.3371 or g.210869.CDS.2865 | -
L-leucine:NAD+ oxidoreductase(deaminating) | H2O + L-leucine + NAD+ <-> 4-methyl-2-oxopentanoate + H+ + NADH + Ammonium | cytosol | 1.4.1.9 | g.210869.CDS.3356 | -
2-oxoisovalerate dehydrogenase (acylating; 4-methyl-2-oxopentaoate) | 4-methyl-2-oxopentanoate + CoA + NAD+ <-> CO2 + Isovaleryl-CoA + NADH | cytosol | 1.2.1, 1.2.1.25 | - | -
Dihydroxy-acid dehydratase (2,3-dihydroxy-3-methylpentanoate) | (R)-2,3-Dihydroxy-3-methylpentanoate -> 3-methyl-2-oxopentanoate + H2O | cytosol | 4.2.1.9 | g.210869.CDS.3350 | -
3 hydroxyisobutyrate dehydrogenase | 3-hydroxy-2-methylpropanoate + NAD+ -> 2-methyl-3-oxopropanoate + H+ + NADH | cytosol | - | g.210869.CDS.4207 or (g.210869.CDS.1922 or g.210869.CDS.949 or g.210869.CDS.4132 or g.210869.CDS.2525 or g.210869.CDS.1152) or g.210869.CDS.4207 | -
methylmalonate-semialdehyde dehydrogenase | 2-methyl-3-oxopropanoate + CoA + NAD+ -> CO2 + NADH + Propanoyl-CoA | cytosol | 1.2.1.27 | g.210869.CDS.2862 or g.210869.CDS.2347 | -
3-isopropylmalate dehydrogenase (EC 1.1.1.85) | 3-Carboxy-2-hydroxy-4-methylpentanoate + NAD+ <-> 3-Carboxy-4-methyl-2-oxopentanoate + H+ + NADH | cytosol | - | g.210869.CDS.3165 or g.210869.CDS.3165 | -
2-Oxo-4-methyl-3-carboxypentanoate decarboxylation | 3-Carboxy-4-methyl-2-oxopentanoate + H+ -> 4-methyl-2-oxopentanoate + CO2 | cytosol | 1.1.1.85 | g.210869.CDS.3165 | -
3-isopropylmalate dehydratase | 3-Carboxy-2-hydroxy-4-methylpentanoate <-> 2-Isopropylmaleate + H2O | cytosol | 4.2.1.33 | g.210869.CDS.3486 or g.210869.CDS.3348 or (g.210869.CDS.3348 and g.210869.CDS.3486) | -
2-isopropylmalate hydratase | 2-Isopropylmaleate + H2O <-> 3-Carboxy-3-hydroxy-4-methylpentanoate | cytosol | 4.2.1.33 | g.210869.CDS.3486 or g.210869.CDS.3348 or (g.210869.CDS.3348 and g.210869.CDS.3486) | -
ketol-acid reductoisomerase (2,3-dihydroxy-3-methylbutanoate) | (R)-2,3-Dihydroxy-3-methylbutanoate + NADP+ <-> (S)-2-Acetolactate + H+ + NADPH | cytosol | 1.1.1.383, 1.1.1.86 | g.210869.CDS.3035 or g.210869.CDS.3035 | -
(S)-2-Acetolactate isomerase | (S)-2-Acetolactate <-> 2-Oxo-3-hydroxyisovalerate | cytosol | - | g.210869.CDS.3035 | -
ketol-acid reductoisomerase (2,3-dihydroxy-3-methylbutanoate) | (R)-2,3-Dihydroxy-3-methylbutanoate + NADP+ <-> 2-Oxo-3-hydroxyisovalerate + H+ + NADPH | cytosol | - | g.210869.CDS.3035 or g.210869.CDS.3035 | -
2-Methylacetyl-CoA thiolase | 2-methylacetoacetyl-CoA(4-) + CoA -> Acetyl-CoA + Propanoyl-CoA | cytosol | 2.3.1.16, 2.3.1.9 | g.210869.CDS.4491 or (g.210869.CDS.2343 or g.210869.CDS.4617 or g.210869.CDS.3774 or g.210869.CDS.2262 or g.210869.CDS.1345) | -
Methylcrotonyl-CoA carboxylase | 3-methylbut-2-enoyl-CoA(4-) + ATP + Bicarbonate <-> trans-3-methylglutaconyl-CoA(5-) + ADP + H+ + phosphate | cytosol | - | g.210869.CDS.1216 and unknown gene | -
methylmalonate-semialdehyde dehydrogenase (malonic semialdehyde) | CoA + 3-oxopropanoate + NAD+ -> Acetyl-CoA + CO2 + NADH | cytosol | 1.2.1, 1.2.1.18, 1.2.1.27 | g.210869.CDS.2862 or g.210869.CDS.2347 | -
3-oxoacid CoA-transferase (Succinyl-CoA: acetoacetate) | acetoacetate + Succinyl-CoA -> Acetoacetyl-CoA + Succinate | cytosol | 2.8.3.5 | g.210869.CDS.2979 or g.210869.CDS.3341 | -